A KEGG organism pathway
Organism: Treponema pallidum subsp. pallidum SS14 (Prokaryotes > Bacteria > Spirochaetota > Treponema)
The steps and any description are KEGG's general ones. This genome's genes are matched to them by orthology.

Reactions:
* meso-2,6-Diaminoheptanedioate => UDP-N-acetylmuramoyl-L-alanyl-gamma-D-glutamyl-meso-2,6-diaminopimelate. ATP + UDP-N-acetylmuramoyl-L-alanyl-D-glutamate + meso-2,6-Diaminoheptanedioate <=> ADP + Orthophosphate + UDP-N-acetylmuramoyl-L-alanyl-gamma-D-glutamyl-meso-2,6-diaminopimelate (R02788, EC 6.3.2.13). Catalysed by UDP-N-acetylmuramoyl-L-alanyl-D-glutamate--2,6-diaminopimelate ligase: murE (TPASS_0933).
* UDP-N-acetylmuramoyl-L-alanyl-gamma-D-glutamyl-meso-2,6-diaminopimelate => UDP-N-acetylmuramoyl-L-alanyl-D-glutamyl-6-carboxy-L-lysyl-D-alanyl-D-alanine. ATP + UDP-N-acetylmuramoyl-L-alanyl-gamma-D-glutamyl-meso-2,6-diaminopimelate + D-Alanyl-D-alanine <=> ADP + Orthophosphate + UDP-N-acetylmuramoyl-L-alanyl-D-glutamyl-6-carboxy-L-lysyl-D-alanyl-D-alanine (R04617, EC 6.3.2.10). Catalysed by UDP-N-acetylmuramoyl-tripeptide--D-alanyl-D-alanine ligase: murF (TPASS_0386).

The pathway described above: Lysine biosynthesis - Treponema pallidum subsp. pallidum SS14
KEGG pathway tpp00300
Class: Metabolism > Amino acid metabolism
